One subsystem of SRR9205963.asm1 (Gibbons-Lab/2021_microbiome_course_data), a genome-scale metabolic model of an organism or community that the file does not name: 29 reactions and 36 genes.
The model file names no subsystems; reactions are grouped by the subsystem or pathway that their identifiers have in BiGG, VMH, KEGG or MetaCyc, so a group may be only a fragment of its pathway.

reaction | equation | compartment | EC | gene rule | PMID
Alcohol dehydrogenase (ethanol, NADP) | Ethanol + Nicotinamide adenine dinucleotide phosphate ⇌ Acetaldehyde + H+ + Nicotinamide adenine dinucleotide phosphate - reduced | cytosol | 1.1.1.1, 1.1.1.184, 1.1.1.2, 1.1.1.21, 1.1.1.71 | k141_63_139 | -
Enolase | D-Glycerate 2-phosphate ⇌ H2O + Phosphoenolpyruvate | cytosol | 4.2.1.11 | k141_38_39 | -
Pyruvate kinase | ADP + H+ + Phosphoenolpyruvate → ATP + Pyruvate | cytosol | 2.7.1.40 | k141_6_8 or k141_8_57 | -
L-lactate dehydrogenase | L-Lactate + Nicotinamide adenine dinucleotide ⇌ H+ + Nicotinamide adenine dinucleotide - reduced + Pyruvate | cytosol | 1.1.1.27 | k141_38_60 | -
Pyruvate dehydrogenase | Coenzyme A + Nicotinamide adenine dinucleotide + Pyruvate → Acetyl-CoA + CO2 + Nicotinamide adenine dinucleotide - reduced | cytosol | 1.2.1.51, 1.2.4.1, 1.8.1.4, 2.3.1.12 | k141_16_1 or k141_62_171 | -
Pyruvate-ferredoxin oxidoreductase | Coenzyme A + 2 Oxidized ferredoxin + Pyruvate → Acetyl-CoA + CO2 + 2 Reduced ferredoxin + H+ | cytosol | 1.2.7.1, 1.2.7.11 | k141_8_28 or (k141_62_153 and k141_62_154 and k141_62_155 and k141_8_28) | -
Phosphoenolpyruvate synthase | ATP + H2O + Pyruvate → AMP + 2 H+ + Phosphoenolpyruvate + Phosphate | cytosol | 2.7.9.2 | k141_49_62 | -
Glucose-1-phosphatase | D-Glucose 1-phosphate + H2O → D-Glucose + Phosphate | cytosol | 3.1.3.10 | k141_39_20 | -
Aldose 1-epimerase (glucose) | D-Glucose (glc__bD_c) ⇌ D-Glucose (glc__D_c) | cytosol | - | k141_53_22 | -
Hexokinase (D-glucose:ATP) | ATP + D-Glucose → ADP + D-Glucose 6-phosphate + H+ | cytosol | 2.7.1.1, 2.7.1.2 | k141_19_82 or k141_61_38 | -
Glucose-6-phosphate phosphatase | D-Glucose 6-phosphate + H2O → D-Glucose + Phosphate | cytosol | 3.1.3.58, 3.1.3.9 | k141_39_20 | -
Glucose-6-phosphate isomerase | D-Glucose 6-phosphate ⇌ D-Fructose 6-phosphate | cytosol | 5.3.1.9 | k141_63_5 | -
Fructose 6-phosphate aldolase | D-Fructose 6-phosphate ⇌ Dihydroxyacetone + Glyceraldehyde 3-phosphate | cytosol | 4.1.2 | k141_12_1 | -
Fructose-bisphosphate aldolase | D-Fructose 1,6-bisphosphate ⇌ Dihydroxyacetone phosphate + Glyceraldehyde 3-phosphate | cytosol | 4.1.2.13 | k141_61_214 or k141_62_117 | -
Triose-phosphate isomerase | Dihydroxyacetone phosphate ⇌ Glyceraldehyde 3-phosphate | cytosol | 5.3.1.1 | k141_31_159 or k141_42_60 | -
Glyceraldehyde-3-phosphate dehydrogenase | Glyceraldehyde 3-phosphate + Nicotinamide adenine dinucleotide + Phosphate ⇌ 3-Phospho-D-glyceroyl phosphate + H+ + Nicotinamide adenine dinucleotide - reduced | cytosol | 1.2.1.12, 1.2.1.59 | k141_37_29 | -
Phosphoglycerate kinase | 3-Phospho-D-glycerate + ATP ⇌ 3-Phospho-D-glyceroyl phosphate + ADP | cytosol | 2.7.2.3 | k141_42_60 | -
Glucose 6 phosphate isomerase | Beta D glucose 6 phosphate ⇌ D-Fructose 6-phosphate | cytosol | 5.3.1.9 | k141_63_5 | -
Phosphofructokinase | ATP + D-Fructose 6-phosphate → ADP + D-Fructose 1,6-bisphosphate + H+ | cytosol | 2.7.1.11 | k141_39_144 or k141_63_108 or (k141_39_144 and k141_63_108) | -
Fructose-bisphosphatase | D-Fructose 1,6-bisphosphate + H2O → D-Fructose 6-phosphate + Phosphate | cytosol | 3.1.3.11 | k141_8_34 | -
Glucose-6-phosphateisomerase,glycosome | Alpha-D-glucose 6 phosphate ⇌ D-Fructose 6-phosphate | cytosol | - | k141_63_5 | -
Phosphofructokinase (ppi-dependent | D-Fructose 1,6-bisphosphate + H+ + Phosphate → D-Fructose 6-phosphate + Diphosphate | cytosol | 2.7.1.90 | k141_39_144 | -
Glucose-1-phosphatase | D-Glucose 1-phosphate + H2O → D-Glucose + Phosphate | periplasm | 3.1.3.10 | k141_52_4 | -
Glycine-cleavage complex | Dihydrolipolprotein H2S2X + Nicotinamide adenine dinucleotide → H+ + Lipoylprotein S2X + Nicotinamide adenine dinucleotide - reduced | cytosol | 1.8.1.4 | k141_16_1 or k141_62_171 or (k141_16_1 and k141_62_171) or (k141_38_61 and k141_61_263 and k141_62_171) | -
Phosphoenolpyruvate carboxykinase (GTP) | GTP + Oxaloacetate → CO2 + GDP + Phosphoenolpyruvate | cytosol | 4.1.1.32 | k141_61_74 | -
Phosphoglucomutase | D-Glucose 1-phosphate ⇌ Alpha-D-glucose 6 phosphate | cytosol | 5.4.2.2, 5.4.2.5 | k141_62_187 | -
Phosphoglycerate mutase | D-Glycerate 2-phosphate ⇌ 3-Phospho-D-glycerate | cytosol | 5.4.2.1, 5.4.2.11, 5.4.2.12 | k141_39_61 or k141_62_115 | -
1,4-alpha-glucan branching enzyme (glycogen -> bglycogen) | Glycogen C6H10O5 → Branching glycogen | cytosol | 2.4.1.18 | k141_33_12 or k141_75_33 | -
Glycogen debranching enzyme (bglycogen -> glycogen) | Branching glycogen → Glycogen C6H10O5 | cytosol | 2.4.1.18 | k141_31_187 | -

Subsystem: Glycolysis / Gluconeogenesis